Glycine, serine and threonine metabolism in Rickettsia conorii str. Malish 7
Subsystem of KBase model GCF_000007025.1, a genome-scale metabolic model of Rickettsia conorii str. Malish 7. It holds 11 reactions and 5 genes.
The model file names no subsystems; reactions are grouped by the subsystem or pathway that their identifiers have in BiGG, VMH, KEGG or MetaCyc, so a group may be only a fragment of its pathway.

reaction | equation | compartment | EC | gene rule | PMID
rxn06493_c0: dihydrolipoylprotein:NAD+ oxidoreductase | NAD + Dihydrolipolprotein ⇌ NADH + H+ + Lipoylprotein | cytosol | 1.8.1.4 | lpdA | -
rxn00337_c0: ATP:L-aspartate 4-phosphotransferase | ATP + L-Aspartate ⇌ ADP + 4-Phospho-L-aspartate | cytosol | 2.7.2.4 | RC_RS05775 | -
rxn01643_c0: L-Aspartate-4-semialdehyde:NADP+ oxidoreductase (phosphorylating) | NADPH + H+ + 4-Phospho-L-aspartate → NADP + Phosphate + L-Aspartate4-semialdehyde | cytosol | 1.2.1.11 | asd | -
rxn01301_c0: L-Homoserine:NAD+ oxidoreductase | NADH + H+ + L-Aspartate4-semialdehyde → NAD + L-Homoserine | cytosol | 1.1.1.3 | - | -
rxn00692_c0: 5,10-Methylenetetrahydrofolate:glycine hydroxymethyltransferase | H2O + Glycine + 5-10-Methylenetetrahydrofolate ⇌ L-Serine + Tetrahydrofolate | cytosol | 2.1.2.1 | glyA | -
rxn00599_c0: Succinyl-CoA:glycine C-succinyl-transferase(decarboxylating) | Glycine + H+ + Succinyl-CoA → CoA + CO2 + 5-Aminolevulinate | cytosol | 2.3.1.37 | hemA | -
rxn00424_c0: L-Serine:glyoxylate aminotransferase | Glycine + Hydroxypyruvate → Glyoxalate + L-Serine | cytosol | 2.6.1.45 | - | -
rxn01101_c0: 3-Phospho-D-glycerate:NAD+ 2-oxidoreductase | NAD + 3-Phosphoglycerate → NADH + H+ + 3-Phosphonooxypyruvate | cytosol | 1.1.1.95 | - | -
rxn02914_c0: 3-Phosphoserine:2-oxoglutarate aminotransferase | L-Glutamate + 3-Phosphonooxypyruvate → 2-Oxoglutarate + phosphoserine | cytosol | 2.6.1.52 | - | -
rxn00420_c0: O-phospho-L-serine phosphohydrolase | H2O + phosphoserine → Phosphate + L-Serine | cytosol | 3.1.3.3 | - | -
rxn01102_c0: ATP:(R)-glycerate 3-phosphotransferase | ADP + H+ + 3-Phosphoglycerate → ATP + Glycerate | cytosol | 2.7.1.31 | - | -

Genes: lpdA, RC_RS05775, glyA, asd, hemA